Pyrimidine metabolism in Acinetobacter baumannii strain 470.3351
Subsystem of iCN718 strain model 470.3351, a genome-scale metabolic model of Acinetobacter baumannii strain 470.3351. It holds 27 reactions and 15 genes.

1. DTMP kinase, EC 2.7.4.12, 2.7.4.13, 2.7.4.9
   ATP C10H12N5O13P3 + DTMP C10H13N2O8P <=> ADP C10H12N5O10P2 + DTDP C10H13N2O11P2  (cytosol)
   Genes: ABAYE0933

2. Nucleoside-diphosphate kinase (ATP:dTDP), EC 2.7.4.6
   ATP C10H12N5O13P3 + DTDP C10H13N2O11P2 <=> ADP C10H12N5O10P2 + DTTP C10H13N2O14P3  (cytosol)
   Genes: ABAYE3267

3. Cytidylate kinase (CMP), EC 2.7.4.14, 2.7.4.25
   ATP C10H12N5O13P3 + CMP C9H12N3O8P <=> ADP C10H12N5O10P2 + CDP C9H12N3O11P2  (cytosol)
   Genes: ABAYE2062

4. Nucleoside-diphosphate kinase (ATP:CDP), EC 2.7.4.6
   ATP C10H12N5O13P3 + CDP C9H12N3O11P2 <=> ADP C10H12N5O10P2 + CTP C9H12N3O14P3  (cytosol)
   Genes: ABAYE3267

5. DCTP deaminase, EC 3.5.4.13
   CTP C9H12N3O14P3 + H2O + H+ => Ammonium + UTP C9H11N2O15P3  (cytosol)
   Genes: ABAYE3025

6. CTP synthase (glutamine), EC 6.3.4.2
   ATP C10H12N5O13P3 + L-Glutamine + H2O + UTP C9H11N2O15P3 => ADP C10H12N5O10P2 + CTP C9H12N3O14P3 + L-Glutamate + 2 H+ + Phosphate  (cytosol)
   Genes: pyrG [ABAYE1667]

7. Nucleoside triphosphate pyrophosphorylase (utp), EC 3.6.1.8, 3.6.1.9
   H2O + UTP C9H11N2O15P3 => H+ + Diphosphate + UMP C9H11N2O9P  (cytosol)
   Genes: ABAYE3179

8. Uracil phosphoribosyltransferase, EC 2.4.2.9
   5-Phospho-alpha-D-ribose 1-diphosphate + Uracil <=> Diphosphate + UMP C9H11N2O9P  (cytosol)
   Genes: ABAYE3047

9. 5'-nucleotidase (UMP), EC 3.1.3.5
   H2O + UMP C9H11N2O9P => Phosphate + Uridine  (cytosol)
   Genes: ABAYE1047 or ABAYE1886

10. Ribonucleoside-diphosphate reductase (CDP), EC 1.17.4.1
   CDP C9H12N3O11P2 + Reduced thioredoxin => DCDP C9H12N3O10P2 + H2O + Oxidized thioredoxin  (cytosol)
   Genes: ABAYE3065 and ABAYE3067

11. Nucleoside-diphosphate kinase (ATP:dCDP), EC 2.7.4.6
   ATP C10H12N5O13P3 + DCDP C9H12N3O10P2 <=> ADP C10H12N5O10P2 + DCTP C9H12N3O13P3  (cytosol)
   Genes: ABAYE3267

12. DCTP deaminase, EC 3.5.4.13
   DCTP C9H12N3O13P3 + H2O + H+ => DUTP C9H11N2O14P3 + Ammonium  (cytosol)
   Genes: ABAYE3025

13. Nucleoside-diphosphate kinase (ATP:dUDP), EC 2.7.4.6
   ATP C10H12N5O13P3 + DUDP C9H11N2O11P2 <=> ADP C10H12N5O10P2 + DUTP C9H11N2O14P3  (cytosol)
   Genes: ABAYE3267

14. DUTP diphosphatase, EC 3.6.1.-, 3.6.1.23, 3.6.1.9
   DUTP C9H11N2O14P3 + H2O => DUMP C9H11N2O8P + H+ + Diphosphate  (cytosol)
   Genes: ABAYE3179 or ABAYE2929

15. Uridylate kinase (dUMP), EC 2.7.4.13, 2.7.4.4, 2.7.4.9
   ATP C10H12N5O13P3 + DUMP C9H11N2O8P <=> ADP C10H12N5O10P2 + DUDP C9H11N2O11P2  (cytosol)
   Genes: ABAYE0933

16. Cytidylate kinase (dCMP), EC 2.7.4.13, 2.7.4.14, 2.7.4.25
   ATP C10H12N5O13P3 + DCMP C9H12N3O7P <=> ADP C10H12N5O10P2 + DCDP C9H12N3O10P2  (cytosol)
   Genes: ABAYE2062

17. Thioredoxin reductase (NADPH), EC 1.6.4.5, 1.8.1.9
   H+ + NADPH + Oxidized thioredoxin => NADP+ + Reduced thioredoxin  (cytosol)
   Genes: ABAYE2940 or ABAYE3661

18. Ribonucleoside-diphosphate reductase (UDP), EC 1.17.4.1
   Reduced thioredoxin + UDP C9H11N2O12P2 => DUDP C9H11N2O11P2 + H2O + Oxidized thioredoxin  (cytosol)
   Genes: ABAYE3065 and ABAYE3067

19. Deoxyuridine phosphorylase, EC 2.4.2.1, 2.4.2.2, 2.4.2.3
   Deoxyuridine + Phosphate => 2-Deoxy-D-ribose 1-phosphate + Uracil  (cytosol)

20. Pseudouridylate synthase
   2 H+ + Alpha-D-Ribose 5-phosphate + Uracil <=> H2O + Pseudouridine 5 phosphate C9H11N2O9P  (cytosol)
   Genes: ABAYE1445

21. Cytosine deaminase, EC 3.5.4.1
   Cytosine + H2O + H+ <=> Ammonium + Uracil  (cytosol)

22. 5'-nucleotidase (CMP), EC 3.1.3.5, 3.1.3.91
   CMP C9H12N3O8P + H2O => Cytidine + Phosphate  (cytosol)
   Genes: ABAYE1047 or ABAYE1886

23. Cytidine deaminase, EC 3.5.4.5
   Cytidine + H2O + H+ => Ammonium + Uridine  (cytosol)

24. 5'-nucleotidase (dCMP), EC 3.1.3.5, 3.1.3.89
   DCMP C9H12N3O7P + H2O => Deoxycytidine + Phosphate  (cytosol)
   Genes: ABAYE1047 or ABAYE1886

25. 5'-nucleotidase (dTMP), EC 3.1.3.35, 3.1.3.5, 3.1.3.89
   DTMP C10H13N2O8P + H2O => Phosphate + Thymidine C10H14N2O5  (cytosol)
   Genes: ABAYE1047 or ABAYE1886

26. Thymidine phosphorylase, EC 2.4.2.2, 2.4.2.4
   Phosphate + Thymidine C10H14N2O5 => 2-Deoxy-D-ribose 1-phosphate + Thymine C5H6N2O2  (cytosol)

27. 5-Methylcytosine aminohydrolase, EC 3.5.4.1
   5-Methylcytosine + H2O + H+ => Ammonium + Thymine C5H6N2O2  (cytosol)